One subsystem of AGORA2 Streptococcus mutans TCI 153, a genome-scale metabolic model of Streptococcus mutans TCI 153, version 2.01: 4 reactions and 8 genes.

1. Adenine Phosphoribosyltransferase, EC 2.4.2.7, 2.4.2.8
   Adenine + 5-Phospho-alpha-D-ribose 1-diphosphate -> AMP + Diphosphate  (cytosol)
   Genes: I6L88_RS02370 [WP_002263078.1] or K7M_RS0106625
   Rhea 16612; KEGG R00190; MetaNetX MNXR95482

2. Guanine Phosphoribosyltransferase, EC 2.4.2.22, 2.4.2.7, 2.4.2.8
   Guanine + 5-Phospho-alpha-D-ribose 1-diphosphate -> GMP + Diphosphate  (cytosol)
   Genes: hpt [WP_002262637.1] or K7M_RS0100060
   Rhea 25427; KEGG R01229; MetaNetX MNXR100409

3. Hypoxanthine Phosphoribosyltransferase (Hypoxanthine), EC 2.4.2.8
   Hypoxanthine + 5-Phospho-alpha-D-ribose 1-diphosphate -> IMP + Diphosphate  (cytosol)
   Genes: hpt [WP_002262637.1] or K7M_RS0100060
   Rhea 17976; KEGG R01132; MetaNetX MNXR100752

4. uracil phosphoribosyltransferase, EC 2.4.2.9
   5-Phospho-alpha-D-ribose 1-diphosphate + uracil -> Diphosphate + UMP  (cytosol)
   Genes: K7M_RS0103870 and (WP_019802930.1 or K7M_RS0107570 or K7M_RS0103870 or upp [WP_002262598.1])
   KEGG R00966; MetaNetX MNXR105142

Subsystem: Nucleotide salvage pathway